AGORA2 Bacillus mycoides AH603: Glycerophospholipid metabolism (part 2 of 2)
Organism: Bacillus mycoides AH603
199 reactions and 84 genes.

99. isotetradecanoyl-CDPdiacylglycerolsn-glycerol-3-phosphate 3-phosphatidyltransferase (PGSAI14), EC 2.7.8.5
   CDP-1,2-diisotetradecanoylglycerol (12-methyl-tridecanoyl, iso-C14) + Glycerol 3-phosphate → CMP + proton + Phosphatidylglycerophosphate (12-methyltridecanoyl, iso-C14)  (cytosol)
   Genes: WP_002014596.1 or BCERE0026_RS17235

100. isotetradecanoyl-Phosphatidylglycerophosphate phosphohydrolase (PGPPI14), EC 3.1.3.27
   Water + Phosphatidylglycerophosphate (12-methyltridecanoyl, iso-C14) → Phosphatidylglycerol (12-methyltridecanoyl, iso-C14) + hydrogenphosphate  (cytosol)
   Genes: WP_002068093.1 or (WP_016094107.1 or WP_016094511.1 or BCERE0026_RS10455 or BCERE0026_RS05865 or BCERE0026_RS22425)

101. isotetradecanoyl-CDPdiacylglycerol-serine O-phosphatidyltransferase (PSSAI14), EC 2.7.8.8
   CDP-1,2-diisotetradecanoylglycerol (12-methyl-tridecanoyl, iso-C14) + L-serine → CMP + proton + Phosphatidylserine (12-methyl-tridecanoyl, iso-C14)  (cytosol)
   Genes: WP_002161647.1 or BCERE0026_RS06485 or BCERE0026_RS12445 or WP_002011698.1

102. isotetradecanoyl-phosphatidylserine decarboxylase (PSDI14), EC 4.1.1.65
   proton + Phosphatidylserine (12-methyl-tridecanoyl, iso-C14) → Carbon dioxide + Phosphatidylethanolamine (12-methyl-tridecanoyl, iso-C14)  (cytosol)
   Genes: BCERE0026_RS20740 or WP_016096096.1

103. isopentadecanoyl-glycerol-3-phosphate O-acyltransferase (G3PATI15), EC 2.3.1.15
   Glycerol 3-phosphate + proton + fa3coa,Iso-C15:0 CoA Isopentadecanoyl-CoA → 1-isopentadecanoyl-sn-glycerol 3-phosphate (13-methyl-tetradecanoyl, iso-C15) + Coenzyme A  (cytosol)
   Genes: (WP_002066645.1 or WP_033707444.1) or (BCERE0026_RS16700 and BCERE0026_RS17450)

104. isopentadecanoyl-1-acylglycerol-3-phosphate O-acyltransferase (ACOAAGPATI15), EC 2.3.1.51
   1-isopentadecanoyl-sn-glycerol 3-phosphate (13-methyl-tetradecanoyl, iso-C15) + fa3coa,Iso-C15:0 CoA Isopentadecanoyl-CoA → Coenzyme A + proton + 1,2-diisopentadecanoyl-sn-glycerol 3-phosphate (13-methyl-tetradecanoyl, iso-C15)  (cytosol)
   Genes: WP_002063482.1 or WP_002065190.1 or BCERE0026_RS10170 or BCERE0026_RS00990

105. isopentadecanoyl-phosphatidate cytidylyltransferase (DASYNI15), EC 2.7.7.41
   CTP + proton + 1,2-diisopentadecanoyl-sn-glycerol 3-phosphate (13-methyl-tetradecanoyl, iso-C15) → CDP-1,2-diisopentadecanoylglycerol (13-methyl-tetradecanoyl, iso-C15) + Diphosphate  (cytosol)
   Genes: WP_002066798.1 or BCERE0026_RS17605

106. isopentadecanoyl-CDPdiacylglycerolsn-glycerol-3-phosphate 3-phosphatidyltransferase (PGSAI15), EC 2.7.8.5
   CDP-1,2-diisopentadecanoylglycerol (13-methyl-tetradecanoyl, iso-C15) + Glycerol 3-phosphate → CMP + proton + Phosphatidylglycerophosphate (13-methyltetradecanoyl, iso-C15)  (cytosol)
   Genes: BCERE0026_RS17235 or WP_002014596.1

107. isopentadecanoyl-Phosphatidylglycerophosphate phosphohydrolase (PGPPI15), EC 3.1.3.27
   Water + Phosphatidylglycerophosphate (13-methyltetradecanoyl, iso-C15) → Phosphatidylglycerol (13-methyltetradecanoyl, iso-C15) + hydrogenphosphate  (cytosol)
   Genes: WP_002068093.1 or (WP_016094511.1 or WP_016094107.1 or BCERE0026_RS22425 or BCERE0026_RS05865 or BCERE0026_RS10455)

108. isopentadecanoyl-CDPdiacylglycerol-serine O-phosphatidyltransferase (PSSAI15), EC 2.7.8.8
   CDP-1,2-diisopentadecanoylglycerol (13-methyl-tetradecanoyl, iso-C15) + L-serine → CMP + proton + Phosphatidylserine (13-methyl-tetradecanoyl, iso-C15)  (cytosol)
   Genes: BCERE0026_RS06485 or WP_002161647.1 or BCERE0026_RS12445 or WP_002011698.1

109. isopentadecanoyl-phosphatidylserine decarboxylase (PSDI15), EC 4.1.1.65
   proton + Phosphatidylserine (13-methyl-tetradecanoyl, iso-C15) → Carbon dioxide + Phosphatidylethanolamine (13-methyl-tetradecanoyl, iso-C15)  (cytosol)
   Genes: WP_016096096.1 or BCERE0026_RS20740

110. isohexadecanoyl-glycerol-3-phosphate O-acyltransferase (G3PATI16), EC 2.3.1.15
   Glycerol 3-phosphate + proton + fa6coa,Iso-C16:0 CoA Isohexadecanoyl-CoA → 1-isohexadecanoyl-sn-glycerol 3-phosphate (14-methyl-pentadecanoyl, iso-C16) + Coenzyme A  (cytosol)
   Genes: (WP_033707444.1 or WP_002066645.1) or (BCERE0026_RS16700 and BCERE0026_RS17450)

111. isohexadecanoyl-1-acylglycerol-3-phosphate O-acyltransferase (ACOAAGPATI16), EC 2.3.1.51
   1-isohexadecanoyl-sn-glycerol 3-phosphate (14-methyl-pentadecanoyl, iso-C16) + fa6coa,Iso-C16:0 CoA Isohexadecanoyl-CoA → Coenzyme A + proton + 1,2-diisohexadecanoyl-sn-glycerol 3-phosphate (14-methyl-pentadecanoyl, iso-C16)  (cytosol)
   Genes: BCERE0026_RS00990 or BCERE0026_RS10170 or WP_002065190.1 or WP_002063482.1

112. isohexadecanoyl-phosphatidate cytidylyltransferase (DASYNI16), EC 2.7.7.41
   CTP + proton + 1,2-diisohexadecanoyl-sn-glycerol 3-phosphate (14-methyl-pentadecanoyl, iso-C16) → CDP-1,2-diisohexadecanoylglycerol (14-methyl-pentadecanoyl, iso-C16) + Diphosphate  (cytosol)
   Genes: WP_002066798.1 or BCERE0026_RS17605

113. isohexadecanoyl-CDPdiacylglycerolsn-glycerol-3-phosphate 3-phosphatidyltransferase (PGSAI16), EC 2.7.8.5
   CDP-1,2-diisohexadecanoylglycerol (14-methyl-pentadecanoyl, iso-C16) + Glycerol 3-phosphate → CMP + proton + Phosphatidylglycerophosphate (14-methylpentadecanoyl, iso-C16)  (cytosol)
   Genes: BCERE0026_RS17235 or WP_002014596.1

114. isohexadecanoyl-Phosphatidylglycerophosphate phosphohydrolase (PGPPI16), EC 3.1.3.27
   Water + Phosphatidylglycerophosphate (14-methylpentadecanoyl, iso-C16) → Phosphatidylglycerol (14-methylpentadecanoyl, iso-C16) + hydrogenphosphate  (cytosol)
   Genes: WP_002068093.1 or (WP_016094107.1 or WP_016094511.1 or BCERE0026_RS10455 or BCERE0026_RS05865 or BCERE0026_RS22425)

115. isohexadecanoyl-CDPdiacylglycerol-serine O-phosphatidyltransferase (PSSAI16), EC 2.7.8.8
   CDP-1,2-diisohexadecanoylglycerol (14-methyl-pentadecanoyl, iso-C16) + L-serine → CMP + proton + Phosphatidylserine (14-methyl-pentadecanoyl, iso-C16)  (cytosol)
   Genes: BCERE0026_RS12445 or WP_002011698.1 or BCERE0026_RS06485 or WP_002161647.1

116. isohexadecanoyl-phosphatidylserine decarboxylase (PSDI16), EC 4.1.1.65
   proton + Phosphatidylserine (14-methyl-pentadecanoyl, iso-C16) → Carbon dioxide + Phosphatidylethanolamine (14-methyl-pentadecanoyl, iso-C16)  (cytosol)
   Genes: BCERE0026_RS20740 or WP_016096096.1

117. isoheptadecanoyl-glycerol-3-phosphate O-acyltransferase (G3PATI17), EC 2.3.1.15
   Glycerol 3-phosphate + fa11coa, Iso-C17:0 CoA Isoheptadecanoyl-CoA → 1-isoheptadecanoyl-sn-glycerol 3-phosphate (15-methyl-hexadecanoyl, iso-C17) + Coenzyme A  (cytosol)
   Genes: (WP_002066645.1 or WP_033707444.1) or (BCERE0026_RS16700 and BCERE0026_RS17450)

118. isoheptadecanoyl-1-acylglycerol-3-phosphate O-acyltransferase (ACOAAGPATI17), EC 2.3.1.51
   1-isoheptadecanoyl-sn-glycerol 3-phosphate (15-methyl-hexadecanoyl, iso-C17) + fa11coa, Iso-C17:0 CoA Isoheptadecanoyl-CoA → Coenzyme A + 1,2-diisoheptadecanoyl-sn-glycerol 3-phosphate (15-methyl-hexadecanoyl, iso-C17)  (cytosol)
   Genes: BCERE0026_RS00990 or BCERE0026_RS10170 or WP_002065190.1 or WP_002063482.1

119. isoheptadecanoyl-phosphatidate cytidylyltransferase (DASYNI17), EC 2.7.7.41
   CTP + proton + 1,2-diisoheptadecanoyl-sn-glycerol 3-phosphate (15-methyl-hexadecanoyl, iso-C17) → CDP-1,2-diisoheptadecanoylglycerol (15-methyl-hexadecanoyl, iso-C17) + Diphosphate  (cytosol)
   Genes: BCERE0026_RS17605 or WP_002066798.1

120. isoheptadecanoyl-CDPdiacylglycerolsn-glycerol-3-phosphate 3-phosphatidyltransferase (PGSAI17), EC 2.7.8.5
   CDP-1,2-diisoheptadecanoylglycerol (15-methyl-hexadecanoyl, iso-C17) + Glycerol 3-phosphate → CMP + proton + Phosphatidylglycerophosphate (15-methyl-hexadecanoyl, iso-C17)  (cytosol)
   Genes: BCERE0026_RS17235 or WP_002014596.1

121. isoheptadecanoyl-Phosphatidylglycerophosphate phosphohydrolase (PGPPI17), EC 3.1.3.27
   Water + Phosphatidylglycerophosphate (15-methyl-hexadecanoyl, iso-C17) → Phosphatidylglycerol (15-methyl-hexadecanoyl, iso-C17) + hydrogenphosphate  (cytosol)
   Genes: WP_002068093.1 or (WP_016094511.1 or WP_016094107.1 or BCERE0026_RS22425 or BCERE0026_RS10455 or BCERE0026_RS05865)

122. isoheptadecanoyl-CDPdiacylglycerol-serine O-phosphatidyltransferase (PSSAI17), EC 2.7.8.8
   CDP-1,2-diisoheptadecanoylglycerol (15-methyl-hexadecanoyl, iso-C17) + L-serine → CMP + proton + Phosphatidylserine (15-methyl-hexadecanoyl, iso-C17)  (cytosol)
   Genes: WP_002161647.1 or BCERE0026_RS06485 or WP_002011698.1 or BCERE0026_RS12445

123. isoheptadecanoyl-phosphatidylserine decarboxylase (PSDI17), EC 4.1.1.65
   proton + Phosphatidylserine (15-methyl-hexadecanoyl, iso-C17) → Carbon dioxide + Phosphatidylethanolamine (15-methyl-hexadecanoyl, iso-C17)  (cytosol)
   Genes: BCERE0026_RS20740 or WP_016096096.1

124. glycerol-3-phosphate cytidylyltransferase (G3PCT), EC 2.7.7.39
   CTP + Glycerol 3-phosphate + proton → CDPglycerol + Diphosphate  (cytosol)

125. Glycerol-3-Phosphate Dehydrogenase (NAD) (G3PD1), EC 1.1.1.94
   Glycerol 3-phosphate + Nicotinamide adenine dinucleotide ⇌ Dihydroxyacetone phosphate + proton + Nicotinamide adenine dinucleotide - reduced  (cytosol)
   Genes: BCERE0026_RS06930 or BCERE0026_RS06930

126. Alkaline Phosphatase (ALKP), EC 3.1.3.1
   Dihydroxyacetone phosphate + Water → glycerone + hydrogenphosphate  (cytosol)
   Genes: WP_033707043.1 or WP_002067768.1 or WP_002067306.1 or BCERE0026_RS14130 or WP_002063933.1 or WP_033707268.1 or WP_002010251.1 or BCERE0026_RS20710 or WP_002066089.1

127. Acyl-CoA:glycerone-phosphate O-acyltransferase (GPOAT)
   Acyl coenzyme A + Dihydroxyacetone phosphate ⇌ 1-acylglycerone 3-phosphate(2-) + Coenzyme A + proton  (cytosol)
   Genes: BCERE0026_RS25310 or WP_016093661.1

128. glycerol-3-phosphate dehydrogenase (NADP) (G3PD2), EC 1.1.1.94
   Glycerol 3-phosphate + Nicotinamide adenine dinucleotide phosphate → Dihydroxyacetone phosphate + proton + Nicotinamide adenine dinucleotide phosphate - reduced  (cytosol)
   Genes: BCERE0026_RS06930 or BCERE0026_RS06930

129. glycerol-3-phosphate dehydrogenase (ubiquinone-8) (G3PD5), EC 1.1.99.5
   Glycerol 3-phosphate + Ubiquinone-8 → Dihydroxyacetone phosphate + Ubiquinol-8  (cytosol)
   Genes: WP_002064523.1 or WP_002064106.1

130. glycerol-3-phosphate dehydrogenase (menaquinone-8) (G3PD6), EC 1.1.99.5
   Glycerol 3-phosphate + Menaquinone 8 → Dihydroxyacetone phosphate + Menaquinol 8  (cytosol)
   Genes: BCERE0026_RS04665

131. glycerol-3-phosphate dehydrogenase (demethylmenaquinone-8) (G3PD7), EC 1.1.99.5
   2-Demethylmenaquinone 8 + Glycerol 3-phosphate → 2-Demethylmenaquinol 8 + Dihydroxyacetone phosphate  (cytosol)
   Genes: BCERE0026_RS04665

132. glycerol 3 phosphate dehydrogenase FAD irreversible (G3PD8i)
   Flavin adenine dinucleotide oxidized + Glycerol 3-phosphate → Dihydroxyacetone phosphate + Flavin adenine dinucleotide reduced  (cytosol)
   Genes: BCERE0026_RS04665 or (WP_002064106.1 or WP_002064523.1)

133. Phosphatidylserine syntase (n-C14:0) (PSSA140), EC 2.7.8.8
   CDP-1,2-ditetradecanoylglycerol + L-serine → CMP + proton + phosphatidylserine (ditetradecanoyl, n-C14:0)  (cytosol)
   Genes: WP_002011698.1 or BCERE0026_RS12445 or WP_002161647.1 or BCERE0026_RS06485

134. Phosphatidylserine decarboxylase (n-C14:0) (PSD140), EC 4.1.1.65
   proton + phosphatidylserine (ditetradecanoyl, n-C14:0) → Carbon dioxide + phosphatidylethanolamine (ditetradecanoyl, n-C14:0)  (cytosol)
   Genes: WP_016096096.1 or BCERE0026_RS20740

135. anteisopentadecanoyl-UDP-glucosyltransferase (monoglucosyl) (AIPDUDPMG)
   1,2-Dianteisopentadecanoyl-sn-glycerol + UDPglucose ⇌ proton + Monoglucosyl-1,2 dianteisopentadecanoylglycerol + UDP  (cytosol)
   Genes: BCERE0026_RS02225

136. anteisopentadecanoyl-UDP-glucosyltransferase (diglucosyl) (AIPDUDPG)
   Monoglucosyl-1,2 dianteisopentadecanoylglycerol + UDPglucose ⇌ Diglucosyl-1,2 dianteisopentadecanoylglycerol + proton + UDP  (cytosol)
   Genes: BCERE0026_RS02225

137. apolipoprotein N acyl transferase (APAT), EC 2.3.1.-
   Acetyl-CoA + Water + 2,3,4,5-Tetrahydrodipicolinate ⇌ N Acetyl L 2 amino 6 oxopimelate + Coenzyme A  (cytosol)
   Genes: 526990.3.99.peg

138. 6-carboxyhexanoate-CoA ligase (CHCOAL), EC 6.2.1.14
   ATP + Coenzyme A + Pimelate → AMP + Pimeloyl-CoA + Diphosphate  (cytosol)

139. CTP:D-fructose-6-phosphate 1-phosphotransferase (CTPF6PT)
   CTP + D-Fructose 6-phosphate ⇌ CDP + D-Fructose 1,6-bisphosphate + proton  (cytosol)
   Genes: BCERE0026_RS00045 or BCERE0026_RS00040 or WP_002009621.1

140. 1,2-Diacyl-3-beta-D-galactosyl-sn-glycerol acylhydrolase (DABGGAH)
   D-Galactosyldiacylglycerol + 2 Water ⇌ Galactosylglycerol + 2 R total + 2 proton  (cytosol)
   Genes: BCERE0026_RS11945

141. diacylglycerol kinase (n-C12:0) (DAGK120), EC 2.7.1.107
   1,2-Diacyl-sn-glycerol (didodecanoyl, n-C12:0) + ATP → ADP + proton + 1,2-didodecanoyl-sn-glycerol 3-phosphate  (cytosol)
   Genes: WP_002063784.1 or BCERE0026_RS20185 or WP_002010051.1 or WP_002088673.1

142. diacylglycerol kinase (n-C14:0) (DAGK140), EC 2.7.1.107
   1,2-Diacyl-sn-glycerol (ditetradecanoyl, n-C14:0) + ATP → ADP + proton + 1,2-ditetradecanoyl-sn-glycerol 3-phosphate  (cytosol)
   Genes: BCERE0026_RS20185 or WP_002010051.1 or WP_002088673.1 or WP_002063784.1

143. diacylglycerol kinase (n-C14:1) (DAGK141), EC 2.7.1.107
   1,2-Diacyl-sn-glycerol (ditetradec-7-enoyl, n-C14:1) + ATP → ADP + proton + 1,2-ditetradec-7-enoyl-sn-glycerol 3-phosphate  (cytosol)
   Genes: WP_002063784.1 or BCERE0026_RS20185 or WP_002088673.1 or WP_002010051.1

144. diacylglycerol kinase (n-C16:0) (DAGK160), EC 2.7.1.107
   1,2-Diacyl-sn-glycerol (dihexadecanoyl, n-C16:0) + ATP → ADP + proton + 1,2-dihexadecanoyl-sn-glycerol 3-phosphate  (cytosol)
   Genes: BCERE0026_RS20185 or WP_002010051.1 or WP_002088673.1 or WP_002063784.1

145. diacylglycerol kinase (n-C16:1) (DAGK161), EC 2.7.1.107
   1,2-Diacyl-sn-glycerol (dihexadec-9-enoyl, n-C16:1) + ATP → ADP + proton + 1,2-dihexadec-9-enoyl-sn-glycerol 3-phosphate  (cytosol)
   Genes: WP_002063784.1 or BCERE0026_RS20185 or WP_002010051.1 or WP_002088673.1

146. diacylglycerol kinase (n-C18:0) (DAGK180), EC 2.7.1.107
   1,2-Diacyl-sn-glycerol (dioctadecanoyl, n-C18:0) + ATP → ADP + proton + 1,2-dioctadecanoyl-sn-glycerol 3-phosphate  (cytosol)
   Genes: WP_002063784.1 or BCERE0026_RS20185 or WP_002010051.1 or WP_002088673.1

147. diacylglycerol kinase (n-C18:1) (DAGK181), EC 2.7.1.107
   1,2-Diacyl-sn-glycerol (dioctadec-11-enoyl, n-C18:1) + ATP → ADP + proton + 1,2-dioctadec-11-enoyl-sn-glycerol 3-phosphate  (cytosol)
   Genes: WP_002063784.1 or WP_002010051.1 or WP_002088673.1 or BCERE0026_RS20185

148. Ethanolamine-Phosphate Cytidylyltransferase (EPCTX), EC 2.7.7.14
   (2-Aminoethyl)phosphonate + CTP + proton → CMP-2-aminoethylphosphonate + Diphosphate  (cytosol)
   Genes: BCERE0026_RS20770

149. Glycerophosphodiester Phosphodiesterase (Glycerophosphocholine) (GPDDA1), EC 3.1.4.2, 3.1.4.46
   sn-Glycero-3-phosphocholine + Water → Choline + Glycerol 3-phosphate + proton  (cytosol)
   Genes: (BCERE0026_RS02675 or WP_016097199.1 or BCERE0026_RS24885 or WP_002065684.1 or BCERE0026_RS19440) or BCERE0026_RS12245

150. Choline dehydrogenase (NADP) (CHOLDH)
   Choline + Nicotinamide adenine dinucleotide phosphate ⇌ betaine aldehyde + proton + Nicotinamide adenine dinucleotide phosphate - reduced  (cytosol)
   Genes: WP_033707066.1 or BCERE0026_RS12180 or WP_002065668.1 or WP_033707615.1 or WP_016094732.1 or BCERE0026_RS10275 or BCERE0026_RS20595 or WP_033706484.1

151. Phosphatidylcholine:Sterol O-Acyltransferase (HMR_0634), EC 2.3.1.43
   cholesterol + Phosphatidylcholine → lysophosphatidylcholine + cholesterol ester  (cytosol)
   Genes: BCERE0026_RS19085 or WP_033707168.1

152. Lysolecithin 2,3-acylmutase (LPCHOL23AM)
   2-Acyl-Sn-Glycero-3-Phosphocholine ⇌ lysophosphatidylcholine  (cytosol)
   Genes: WP_016095092.1 or BCERE0026_RS00795

153. Lysoplasmalogen Ethanolamine Phosphohydrolase (HMR_7606), EC 3.1.4.38
   1-(1-Alkenyl)-Sn-Glycero-3-Phosphoethanolamine + Water → 1-(1-Alkenyl)-Sn-Glycerol + O-phosphonatoethanaminium(1-) + proton  (cytosol)
   Genes: WP_002063801.1

154. Phosphoethanolamine Cytidyltransferase (PETHCT), EC 2.7.7.14
   CTP + O-phosphonatoethanaminium(1-) + proton → CDP-ethanolamine(1-) + Diphosphate  (cytosol)
   Genes: BCERE0026_RS20770

155. Alkyl Acylglycerol Phosphoethanolamine Transferase (AGLPET)
   1-alkyl 2-acylglycerol + CDP-ethanolamine(1-) + proton → 1-alkyl 2-acylglycerol 3-phosphoethanolamine + CMP + Water  (cytosol)
   Genes: BCERE0026_RS18080 or WP_002014738.1

156. anteisoheptadecanoyl-Diacylglycerol kinase (IAHDGK), EC 2.7.1.107
   1,2-Dianteisoheptadecanoyl-sn-glycerol + ATP → ADP + proton + 1,2-dianteisoheptadecanoyl-sn-glycerol 3-phosphate (14-methyl-hexadecanoyl, anteiso-C17)  (cytosol)
   Genes: WP_002063784.1 or WP_002088673.1 or WP_002010051.1 or BCERE0026_RS20185

157. anteisopentadecanoyl-Diacylglycerol kinase (IAPDGK), EC 2.7.1.107
   1,2-Dianteisopentadecanoyl-sn-glycerol + ATP → ADP + proton + 1,2-dianteisopentadecanoyl-sn-glycerol 3-phosphate (12-methyl-tetradecanoyl, anteiso-C15)  (cytosol)
   Genes: WP_002063784.1 or WP_002010051.1 or WP_002088673.1 or BCERE0026_RS20185

158. isoheptadecanoyl-Diacylglycerol kinase (IHDGK), EC 2.7.1.107
   1,2-Diisoheptadecanoyl-sn-glycerol + ATP → ADP + proton + 1,2-diisoheptadecanoyl-sn-glycerol 3-phosphate (15-methyl-hexadecanoyl, iso-C17)  (cytosol)
   Genes: WP_002063784.1 or WP_002010051.1 or WP_002088673.1 or BCERE0026_RS20185

159. isohexadecanoyl-Diacylglycerol kinase (IHXDGK), EC 2.7.1.107
   1,2-Diisohexadecanoyl-sn-glycerol + ATP → ADP + proton + 1,2-diisohexadecanoyl-sn-glycerol 3-phosphate (14-methyl-pentadecanoyl, iso-C16)  (cytosol)
   Genes: BCERE0026_RS20185 or WP_002088673.1 or WP_002010051.1 or WP_002063784.1

160. isopentadecanoyl-Diacylglycerol kinase (IPDGK), EC 2.7.1.107
   1,2-Diisopentadecanoyl-sn-glycerol + ATP → ADP + proton + 1,2-diisopentadecanoyl-sn-glycerol 3-phosphate (13-methyl-tetradecanoyl, iso-C15)  (cytosol)
   Genes: WP_002063784.1 or WP_002088673.1 or WP_002010051.1 or BCERE0026_RS20185

161. isotetradecanoyl-Diacylglycerol kinase (ITDGK), EC 2.7.1.107
   1,2-Diisotetradecanoyl-sn-glycerol + ATP → ADP + proton + 1,2-diisotetradecanoyl-sn-glycerol 3-phosphate (12-methyl-tridecanoyl, iso-C14)  (cytosol)
   Genes: WP_002063784.1 or WP_002088673.1 or WP_002010051.1 or BCERE0026_RS20185

162. Lysophospholipase L1 (2-acylglycerophosphoethanolamine, n-C12:0) (LPLIPAL1E120), EC 3.1.1.5
   1-Acyl-sn-glycero-3-phosphoethanolamine (n-C12:0) + Water → laurate + sn-Glycero-3-phosphoethanolamine + proton  (cytosol)
   Genes: BCERE0026_RS08425 or WP_016094296.1

163. Glycerophosphodiester phosphodiesterase (Glycerophosphoethanolamine) (GPDDA2), EC 3.1.4.46
   sn-Glycero-3-phosphoethanolamine + Water → Ethanolamine + Glycerol 3-phosphate + proton  (cytosol)
   Genes: (BCERE0026_RS02675 or WP_016097199.1 or BCERE0026_RS24885 or WP_002065684.1 or BCERE0026_RS19440) or BCERE0026_RS12245

164. Lysophospholipase L1 (2-acylglycerophosphoethanolamine, n-C14:0) (LPLIPAL1E140), EC 3.1.1.5
   1-Acyl-sn-glycero-3-phosphoethanolamine (n-C14:0) + Water → sn-Glycero-3-phosphoethanolamine + proton + tetradecanoate (n-C14:0)  (cytosol)
   Genes: BCERE0026_RS08425 or WP_016094296.1

165. Lysophospholipase L1 (2-acylglycerophosphoethanolamine, n-C14:1) (LPLIPAL1E141), EC 3.1.1.5
   1-Acyl-sn-glycero-3-phosphoethanolamine (n-C14:1) + Water → sn-Glycero-3-phosphoethanolamine + proton + tetradecenoate (n-C14:1)  (cytosol)
   Genes: BCERE0026_RS08425 or WP_016094296.1

166. Lysophospholipase L1 (2-acylglycerophosphoethanolamine, n-C16:0) (LPLIPAL1E160), EC 3.1.1.5
   1-Acyl-sn-glycero-3-phosphoethanolamine (n-C16:0) + Water → sn-Glycero-3-phosphoethanolamine + proton + Hexadecanoate (n-C16:0)  (cytosol)
   Genes: BCERE0026_RS08425 or WP_016094296.1

167. Lysophospholipase L1 (2-acylglycerophosphoethanolamine, n-C16:1) (LPLIPAL1E161), EC 3.1.1.5
   1-Acyl-sn-glycero-3-phosphoethanolamine (n-C16:1) + Water → sn-Glycero-3-phosphoethanolamine + proton + Hexadecenoate (n-C16:1)  (cytosol)
   Genes: BCERE0026_RS08425 or WP_016094296.1

168. Lysophospholipase L1 (2-acylglycerophosphoethanolamine, n-C18:0) (LPLIPAL1E180), EC 3.1.1.5
   1-Acyl-sn-glycero-3-phosphoethanolamine (n-C18:0) + Water → sn-Glycero-3-phosphoethanolamine + proton + octadecanoate (n-C18:0)  (cytosol)
   Genes: BCERE0026_RS08425 or WP_016094296.1

169. Lysophospholipase L1 (2-acylglycerophosphoethanolamine, n-C18:1) (LPLIPAL1E181), EC 3.1.1.5
   1-Acyl-sn-glycero-3-phosphoethanolamine (n-C18:1) + Water → sn-Glycero-3-phosphoethanolamine + proton + octadecenoate (n-C18:1)  (cytosol)
   Genes: BCERE0026_RS08425 or WP_016094296.1

170. Lysophospholipase L1 (2-acylglycerophosphoglycerol, n-C12:0) (LPLIPAL1G120), EC 3.1.1.5
   1-Acyl-sn-glycero-3-phosphoglycerol (n-C12:0) + Water → laurate + Glycerophosphoglycerol + proton  (cytosol)
   Genes: BCERE0026_RS08425 or WP_016094296.1

171. Glycerophosphodiester phosphodiesterase (Glycerophosphoglycerol) (GPDDA4), EC 3.1.4.46
   Glycerophosphoglycerol + Water → Glycerol 3-phosphate + Glycerol + proton  (cytosol)
   Genes: (BCERE0026_RS24885 or WP_002065684.1 or BCERE0026_RS19440 or BCERE0026_RS02675 or WP_016097199.1) or BCERE0026_RS12245

172. Lysophospholipase L1 (2-acylglycerophosphoglycerol, n-C14:0) (LPLIPAL1G140), EC 3.1.1.5
   1-Acyl-sn-glycero-3-phosphoglycerol (n-C14:0) + Water → Glycerophosphoglycerol + proton + tetradecanoate (n-C14:0)  (cytosol)
   Genes: BCERE0026_RS08425 or WP_016094296.1

173. Lysophospholipase L1 (2-acylglycerophosphoglycerol, n-C14:1) (LPLIPAL1G141), EC 3.1.1.5
   1-Acyl-sn-glycero-3-phosphoglycerol (n-C14:1) + Water → Glycerophosphoglycerol + proton + tetradecenoate (n-C14:1)  (cytosol)
   Genes: BCERE0026_RS08425 or WP_016094296.1

174. Lysophospholipase L1 (2-acylglycerophosphoglycerol, n-C16:0) (LPLIPAL1G160), EC 3.1.1.5
   1-Acyl-sn-glycero-3-phosphoglycerol (n-C16:0) + Water → Glycerophosphoglycerol + proton + Hexadecanoate (n-C16:0)  (cytosol)
   Genes: BCERE0026_RS08425 or WP_016094296.1

175. Lysophospholipase L1 (2-acylglycerophosphoglycerol, n-C16:1) (LPLIPAL1G161), EC 3.1.1.5
   1-Acyl-sn-glycero-3-phosphoglycerol (n-C16:1) + Water → Glycerophosphoglycerol + proton + Hexadecenoate (n-C16:1)  (cytosol)
   Genes: BCERE0026_RS08425 or WP_016094296.1

176. Lysophospholipase L1 (2-acylglycerophosphoglycerol, n-C18:0) (LPLIPAL1G180), EC 3.1.1.5
   1-Acyl-sn-glycero-3-phosphoglycerol (n-C18:0) + Water → Glycerophosphoglycerol + proton + octadecanoate (n-C18:0)  (cytosol)
   Genes: BCERE0026_RS08425 or WP_016094296.1

177. Lysophospholipase L1 (2-acylglycerophosphoglycerol, n-C18:1) (LPLIPAL1G181), EC 3.1.1.5
   1-Acyl-sn-glycero-3-phosphoglycerol (n-C18:1) + Water → Glycerophosphoglycerol + proton + octadecenoate (n-C18:1)  (cytosol)
   Genes: BCERE0026_RS08425 or WP_016094296.1

178. Lysophospholipase L2 (2-acylglycerophosphotidate, n-C12:0) (LPLIPAL2A120), EC 3.1.1.5
   2-dodecanoyl-sn-glycerol 3-phosphate + Water → laurate + Glycerol 3-phosphate + 2 proton  (cytosol)
   Genes: BCERE0026_RS08425 or WP_016094296.1

179. Lysophospholipase L2 (2-acylglycerophosphotidate, n-C14:0) (LPLIPAL2A140), EC 3.1.1.5
   2-tetradecanoyl-sn-glycerol 3-phosphate + Water → Glycerol 3-phosphate + 2 proton + tetradecanoate (n-C14:0)  (cytosol)
   Genes: BCERE0026_RS08425 or WP_016094296.1

180. Lysophospholipase L2 (2-acylglycerophosphotidate, n-C14:1) (LPLIPAL2A141), EC 3.1.1.5
   2-tetradec-7-enoyl-sn-glycerol 3-phosphate + Water → Glycerol 3-phosphate + 2 proton + tetradecenoate (n-C14:1)  (cytosol)
   Genes: BCERE0026_RS08425 or WP_016094296.1

181. Lysophospholipase L2 (2-acylglycerophosphotidate, n-C16:0) (LPLIPAL2A160), EC 3.1.1.5
   2-hexadecanoyl-sn-glycerol 3-phosphate + Water → Glycerol 3-phosphate + 2 proton + Hexadecanoate (n-C16:0)  (cytosol)
   Genes: BCERE0026_RS08425 or WP_016094296.1

182. Lysophospholipase L2 (2-acylglycerophosphotidate, n-C16:1) (LPLIPAL2A161), EC 3.1.1.5
   2-hexadec-9-enoyl-sn-glycerol 3-phosphate + Water → Glycerol 3-phosphate + 2 proton + Hexadecenoate (n-C16:1)  (cytosol)
   Genes: BCERE0026_RS08425 or WP_016094296.1

183. Lysophospholipase L2 (2-acylglycerophosphotidate, n-C18:0) (LPLIPAL2A180), EC 3.1.1.5
   2-octadecanoyl-sn-glycerol 3-phosphate + Water → Glycerol 3-phosphate + 2 proton + octadecanoate (n-C18:0)  (cytosol)
   Genes: BCERE0026_RS08425 or WP_016094296.1

184. Lysophospholipase L2 (2-acylglycerophosphotidate, n-C18:1) (LPLIPAL2A181), EC 3.1.1.5
   2-octadec-11-enoyl-sn-glycerol 3-phosphate + Water → Glycerol 3-phosphate + 2 proton + octadecenoate (n-C18:1)  (cytosol)
   Genes: BCERE0026_RS08425 or WP_016094296.1

185. Lysophospholipase L2 (2-acylglycerophosphoethanolamine, n-C12:0) (LPLIPAL2E120), EC 3.1.1.5
   2-Acyl-sn-glycero-3-phosphoethanolamine (n-C12:0) + Water → laurate + sn-Glycero-3-phosphoethanolamine + proton  (cytosol)
   Genes: BCERE0026_RS08425 or WP_016094296.1

186. Lysophospholipase L2 (2-acylglycerophosphoethanolamine, n-C14:0) (LPLIPAL2E140), EC 3.1.1.5
   2-Acyl-sn-glycero-3-phosphoethanolamine (n-C14:0) + Water → sn-Glycero-3-phosphoethanolamine + proton + tetradecanoate (n-C14:0)  (cytosol)
   Genes: BCERE0026_RS08425 or WP_016094296.1

187. Lysophospholipase L2 (2-acylglycerophosphoethanolamine, n-C14:1) (LPLIPAL2E141), EC 3.1.1.5
   2-Acyl-sn-glycero-3-phosphoethanolamine (n-C14:1) + Water → sn-Glycero-3-phosphoethanolamine + proton + tetradecenoate (n-C14:1)  (cytosol)
   Genes: BCERE0026_RS08425 or WP_016094296.1

188. Lysophospholipase L2 (2-acylglycerophosphoethanolamine, n-C16:0) (LPLIPAL2E160), EC 3.1.1.5
   2-Acyl-sn-glycero-3-phosphoethanolamine (n-C16:0) + Water → sn-Glycero-3-phosphoethanolamine + proton + Hexadecanoate (n-C16:0)  (cytosol)
   Genes: BCERE0026_RS08425 or WP_016094296.1

189. Lysophospholipase L2 (2-acylglycerophosphoethanolamine, n-C16:1) (LPLIPAL2E161), EC 3.1.1.5
   2-Acyl-sn-glycero-3-phosphoethanolamine (n-C16:1) + Water → sn-Glycero-3-phosphoethanolamine + proton + Hexadecenoate (n-C16:1)  (cytosol)
   Genes: BCERE0026_RS08425 or WP_016094296.1

190. Lysophospholipase L2 (2-acylglycerophosphoethanolamine, n-C18:0) (LPLIPAL2E180), EC 3.1.1.5
   2-Acyl-sn-glycero-3-phosphoethanolamine (n-C18:0) + Water → sn-Glycero-3-phosphoethanolamine + proton + octadecanoate (n-C18:0)  (cytosol)
   Genes: BCERE0026_RS08425 or WP_016094296.1

191. Lysophospholipase L2 (2-acylglycerophosphoethanolamine, n-C18:1) (LPLIPAL2E181), EC 3.1.1.5
   2-Acyl-sn-glycero-3-phosphoethanolamine (n-C18:1) + Water → sn-Glycero-3-phosphoethanolamine + proton + octadecenoate (n-C18:1)  (cytosol)
   Genes: BCERE0026_RS08425 or WP_016094296.1

192. Lysophospholipase L2 (2-acylglycerophosphoglycerol, n-C12:0) (LPLIPAL2G120), EC 3.1.1.5
   2-Acyl-sn-glycero-3-phosphoglycerol (n-C12:0) + Water → laurate + Glycerophosphoglycerol + proton  (cytosol)
   Genes: BCERE0026_RS08425 or WP_016094296.1

193. Lysophospholipase L2 (2-acylglycerophosphoglycerol, n-C14:0) (LPLIPAL2G140), EC 3.1.1.5
   2-Acyl-sn-glycero-3-phosphoglycerol (n-C14:0) + Water → Glycerophosphoglycerol + proton + tetradecanoate (n-C14:0)  (cytosol)
   Genes: BCERE0026_RS08425 or WP_016094296.1

194. Lysophospholipase L2 (2-acylglycerophosphoglycerol, n-C14:1) (LPLIPAL2G141), EC 3.1.1.5
   2-Acyl-sn-glycero-3-phosphoglycerol (n-C14:1) + Water → Glycerophosphoglycerol + proton + tetradecenoate (n-C14:1)  (cytosol)
   Genes: BCERE0026_RS08425 or WP_016094296.1

195. Lysophospholipase L2 (2-acylglycerophosphoglycerol, n-C16:0) (LPLIPAL2G160), EC 3.1.1.5
   2-Acyl-sn-glycero-3-phosphoglycerol (n-C16:0) + Water → Glycerophosphoglycerol + proton + Hexadecanoate (n-C16:0)  (cytosol)
   Genes: BCERE0026_RS08425 or WP_016094296.1

196. Lysophospholipase L2 (2-acylglycerophosphoglycerol, n-C16:1) (LPLIPAL2G161), EC 3.1.1.5
   2-Acyl-sn-glycero-3-phosphoglycerol (n-C16:1) + Water → Glycerophosphoglycerol + proton + Hexadecenoate (n-C16:1)  (cytosol)
   Genes: BCERE0026_RS08425 or WP_016094296.1

197. Lysophospholipase L2 (2-acylglycerophosphoglycerol, n-C18:0) (LPLIPAL2G180), EC 3.1.1.5
   2-Acyl-sn-glycero-3-phosphoglycerol (n-C18:0) + Water → Glycerophosphoglycerol + proton + octadecanoate (n-C18:0)  (cytosol)
   Genes: BCERE0026_RS08425 or WP_016094296.1

198. Lysophospholipase L2 (2-acylglycerophosphoglycerol, n-C18:1) (LPLIPAL2G181), EC 3.1.1.5
   2-Acyl-sn-glycero-3-phosphoglycerol (n-C18:1) + Water → Glycerophosphoglycerol + proton + octadecenoate (n-C18:1)  (cytosol)
   Genes: BCERE0026_RS08425 or WP_016094296.1

199. CTP:N-methylethanolamine-phosphate cytidylyltransferase (MEAPCT)
   N-methylethanolaminium phosphate(1-) + CTP + proton ⇌ CDP-N-methylethanolamine + Diphosphate  (cytosol)
   Genes: WP_002063408.1 or BCERE0026_RS00385